Path2Models BMID000000140243: Chloroalkane and chloroalkene degradation
Organism: Legionella longbeachae serogroup 1 (strain NSW150)
6 reactions and 7 genes.
The model assigns no subsystems; reactions are grouped by the KEGG pathway of their KEGG reaction, so a group may be only a fragment of its pathway. Arrows are two-way because the pipeline did not curate directions.

1. trans-3-Chloro-2-propene-1-ol:NAD+ oxidoreductase (MNXR15972_i), EC 1.1.1.1
   H(+) + NADH(2-) + trans-3-Chloroallyl aldehyde ⇌ 3-chloroprop-2-en-1-ol + NAD(+)  (intracellular)
   Genes: LLO_RS08030 or LLO_RS12580

2. cis-3-chloro-2-propene-1-ol:NAD+ oxidoreductase (MNXR15973_i), EC 1.1.1.1
   H(+) + NADH(2-) + cis-3-Chloroallyl aldehyde ⇌ cis-3-chloroprop-2-en-1-ol + NAD(+)  (intracellular)
   Genes: LLO_RS08030 or LLO_RS12580

3. Chloroacetaldehyde:NAD+ oxidoreductase (MNXR16009_i), EC 1.2.1.-, 1.2.1.3
   2 H(+) + NADH(2-) + chloroacetate ⇌ chloroacetaldehyde + H2O + NAD(+)  (intracellular)
   Genes: amaB or LLO_RS12620

4. R05237 (MNXR15975_i), EC 1.2.1.3
   H2O + trans-3-Chloroallyl aldehyde ⇌ 2 H(+) + 3-chloroacrylate  (intracellular)
   Genes: amaB or LLO_RS12620

5. R05238 (MNXR59811_i), EC 1.2.1.3
   H2O + cis-3-Chloroallyl aldehyde ⇌ 2 H(+) + cis-3-Chloroacrylic acid  (intracellular)
   Genes: amaB or LLO_RS12620

6. Chloroacetic acid halidohydrolase (MNXR9912_i), EC 3.8.1.10, 3.8.1.2, 3.8.1.3, 3.8.1.9
   H(+) + glycolate + Cl(-) ⇌ chloroacetate + H2O  (intracellular)
   Genes: LLO_RS11545 or MetaCyc_GJAR_1696_MONOMER or MetaCyc_GJAR_2438_MONOMER